A KEGG organism pathway
Organism: Acinetobacter sp. TGL-Y2 (Prokaryotes > Bacteria > other Gammaproteobacteria > Acinetobacter)
Genes are placed on KEGG's reference pathway by orthology. The organism may not use every step.

## Reactions
- UDP-N-acetyl-alpha-D-glucosamine => UDP-N-acetyl-3-(1-carboxyvinyl)-D-glucosamine. Phosphoenolpyruvate + UDP-N-acetyl-alpha-D-glucosamine <=> UDP-N-acetyl-3-(1-carboxyvinyl)-D-glucosamine + Orthophosphate (R00660, EC 2.5.1.7). Catalysed by UDP-N-acetylglucosamine 1-carboxyvinyltransferase: AMD27_03330.
- UDP-N-acetyl-3-(1-carboxyvinyl)-D-glucosamine => UDP-N-acetylmuramate. UDP-N-acetylmuramate + NAD+ <=> UDP-N-acetyl-3-(1-carboxyvinyl)-D-glucosamine + NADH + H+ (R03191, EC 1.3.1.98). Catalysed by UDP-N-acetylmuramate dehydrogenase: AMD27_07195.
- UDP-N-acetylmuramate => UDP-N-acetylmuramoyl-L-alanine. ATP + UDP-N-acetylmuramate + L-Alanine <=> ADP + Orthophosphate + UDP-N-acetylmuramoyl-L-alanine (R03193, EC 6.3.2.8). Catalysed by UDP-N-acetylmuramate--alanine ligase: murC (AMD27_15325).
- UDP-N-acetylmuramoyl-L-alanine => UDP-N-acetylmuramoyl-L-alanyl-D-glutamate. ATP + UDP-N-acetylmuramoyl-L-alanine + D-Glutamate <=> ADP + Orthophosphate + UDP-N-acetylmuramoyl-L-alanyl-D-glutamate (R02783, EC 6.3.2.9). Catalysed by UDP-N-acetylmuramoylalanine--D-glutamate ligase: murD (AMD27_01045).
- UDP-N-acetylmuramoyl-L-alanyl-gamma-D-glutamyl-L-lysine + D-Alanyl-D-alanine => UDPMurNAc(oyl-L-Ala-D-gamma-Glu-L-Lys-D-Ala-D-Ala). ATP + UDP-N-acetylmuramoyl-L-alanyl-gamma-D-glutamyl-L-lysine + D-Alanyl-D-alanine <=> ADP + Orthophosphate + UDPMurNAc(oyl-L-Ala-D-gamma-Glu-L-Lys-D-Ala-D-Ala) (R04573, EC 6.3.2.10). Catalysed by UDP-N-acetylmuramoyl-tripeptide--D-alanyl-D-alanine ligase: AMD27_14660.
- UDPMurNAc(oyl-L-Ala-D-gamma-Glu-L-Lys-D-Ala-D-Ala) + di-trans,poly-cis-Undecaprenyl phosphate => MurAc(oyl-L-Ala-D-gamma-Glu-L-Lys-D-Ala-D-Ala)-diphospho-undecaprenol. UDPMurNAc(oyl-L-Ala-D-gamma-Glu-L-Lys-D-Ala-D-Ala) + di-trans,poly-cis-Undecaprenyl phosphate <=> UMP + MurAc(oyl-L-Ala-D-gamma-Glu-L-Lys-D-Ala-D-Ala)-diphospho-undecaprenol (R05629, EC 2.7.8.13). Catalysed by phospho-N-acetylmuramoyl-pentapeptide-transferase: AMD27_14655.
- MurAc(oyl-L-Ala-D-gamma-Glu-L-Lys-D-Ala-D-Ala)-diphospho-undecaprenol => Undecaprenyl-diphospho-N-acetylmuramoyl-(N-acetylglucosamine)-L-alanyl-gamma-D-glutamyl-L-lysyl-D-alanyl-D-alanine. MurAc(oyl-L-Ala-D-gamma-Glu-L-Lys-D-Ala-D-Ala)-diphospho-undecaprenol + UDP-N-acetyl-alpha-D-glucosamine <=> Undecaprenyl-diphospho-N-acetylmuramoyl-(N-acetylglucosamine)-L-alanyl-gamma-D-glutamyl-L-lysyl-D-alanyl-D-alanine + UDP (R05662, EC 2.4.1.227). Catalysed by UDP-N-acetylglucosamine--N-acetylmuramyl-(pentapeptide) pyrophosphoryl-undecaprenol N-acetylglucosamine transferase: murG (AMD27_15330).
- UDP-N-acetylmuramoyl-L-alanyl-D-glutamate => UDP-N-acetylmuramoyl-L-alanyl-gamma-D-glutamyl-meso-2,6-diaminopimelate. ATP + UDP-N-acetylmuramoyl-L-alanyl-D-glutamate + meso-2,6-Diaminoheptanedioate <=> ADP + Orthophosphate + UDP-N-acetylmuramoyl-L-alanyl-gamma-D-glutamyl-meso-2,6-diaminopimelate (R02788, EC 6.3.2.13). Catalysed by UDP-N-acetylmuramoyl-L-alanyl-D-glutamate--2,6-diaminopimelate ligase: AMD27_14665.
- UDP-N-acetylmuramoyl-L-alanyl-gamma-D-glutamyl-meso-2,6-diaminopimelate + D-Alanyl-D-alanine => UDP-N-acetylmuramoyl-L-alanyl-D-glutamyl-6-carboxy-L-lysyl-D-alanyl-D-alanine. ATP + UDP-N-acetylmuramoyl-L-alanyl-gamma-D-glutamyl-meso-2,6-diaminopimelate + D-Alanyl-D-alanine <=> ADP + Orthophosphate + UDP-N-acetylmuramoyl-L-alanyl-D-glutamyl-6-carboxy-L-lysyl-D-alanyl-D-alanine (R04617, EC 6.3.2.10). Catalysed by UDP-N-acetylmuramoyl-tripeptide--D-alanyl-D-alanine ligase: AMD27_14660.
- UDP-N-acetylmuramoyl-L-alanyl-D-glutamyl-6-carboxy-L-lysyl-D-alanyl-D-alanine + di-trans,poly-cis-Undecaprenyl phosphate => Undecaprenyl-diphospho-N-acetylmuramoyl-L-alanyl-D-glutamyl-meso-2,6-diaminopimeloyl-D-alanyl-D-alanine. UDP-N-acetylmuramoyl-L-alanyl-D-glutamyl-6-carboxy-L-lysyl-D-alanyl-D-alanine + di-trans,poly-cis-Undecaprenyl phosphate <=> UMP + Undecaprenyl-diphospho-N-acetylmuramoyl-L-alanyl-D-glutamyl-meso-2,6-diaminopimeloyl-D-alanyl-D-alanine (R05630, EC 2.7.8.13). Catalysed by phospho-N-acetylmuramoyl-pentapeptide-transferase: AMD27_14655.
- Undecaprenyl-diphospho-N-acetylmuramoyl-L-alanyl-D-glutamyl-meso-2,6-diaminopimeloyl-D-alanyl-D-alanine => Undecaprenyl-diphospho-N-acetylmuramoyl-(N-acetylglucosamine)-L-alanyl-D-glutamyl-meso-2,6-diaminopimeloyl-D-alanyl-D-alanine. Undecaprenyl-diphospho-N-acetylmuramoyl-L-alanyl-D-glutamyl-meso-2,6-diaminopimeloyl-D-alanyl-D-alanine + UDP-N-acetyl-alpha-D-glucosamine <=> Undecaprenyl-diphospho-N-acetylmuramoyl-(N-acetylglucosamine)-L-alanyl-D-glutamyl-meso-2,6-diaminopimeloyl-D-alanyl-D-alanine + UDP (R05032, EC 2.4.1.227). Catalysed by UDP-N-acetylglucosamine--N-acetylmuramyl-(pentapeptide) pyrophosphoryl-undecaprenol N-acetylglucosamine transferase: murG.
- UDP-N-acetyl-3-(1-carboxyvinyl)-D-glucosamine => UDP-N-acetylmuramate. UDP-N-acetylmuramate + NADP+ <=> UDP-N-acetyl-3-(1-carboxyvinyl)-D-glucosamine + NADPH + H+ (R03192, EC 1.3.1.98). Catalysed by UDP-N-acetylmuramate dehydrogenase: AMD27_07195.
- D-Alanine <=> D-Alanyl-D-alanine. ATP + 2 D-Alanine <=> ADP + Orthophosphate + D-Alanyl-D-alanine (R01150, EC 6.3.2.4). Catalysed by D-alanine-D-alanine ligase: AMD27_15320.
- trans,trans-Farnesyl diphosphate => di-trans,poly-cis-Undecaprenyl diphosphate. trans,trans-Farnesyl diphosphate + 8 Isopentenyl diphosphate <=> di-trans,poly-cis-Undecaprenyl diphosphate + 8 Diphosphate (R06447, EC 2.5.1.31). Catalysed by undecaprenyl diphosphate synthase: AMD27_08895.
- di-trans,poly-cis-Undecaprenyl diphosphate => di-trans,poly-cis-Undecaprenyl phosphate. di-trans,poly-cis-Undecaprenyl diphosphate + H2O <=> di-trans,poly-cis-Undecaprenyl phosphate + Orthophosphate (R05627, EC 3.6.1.27). Catalysed by undecaprenyl-diphosphatase: AMD27_03405, AMD27_06385; undecaprenyl-diphosphatase: AMD27_13485.

## Other genes on the map
- AMD27_04150: monofunctional biosynthetic peptidoglycan transglycosylase [K03814; EC 2.4.99.28]
- AMD27_14645: penicillin-binding protein [K05366; EC 2.4.99.28, 3.4.16.4]
- AMD27_05245: penicillin-binding protein 1B [K05365; EC 2.4.99.28, 3.4.16.4]
- AMD27_01050: cell division protein FtsW [K03588; EC 2.4.99.28]
- AMD27_09110: rod shape-determining protein RodA [K05837; EC 2.4.99.28]
- AMD27_10715: rod shape-determining protein RodA [K05837; EC 2.4.99.28]
- AMD27_04705: penicillin-binding protein 2 [K05515; EC 3.4.16.4]
- AMD27_14670: peptide ABC transporter permease [K03587; EC 3.4.16.4]
- AMD27_05335: D-alanyl-D-alanine carboxypeptidase [K07258; EC 3.4.16.4]
- AMD27_10505: D-alanyl-D-alanine carboxypeptidase [K07258; EC 3.4.16.4]

Name of this pathway: Peptidoglycan biosynthesis - Acinetobacter sp. TGL-Y2
KEGG pathway acv00550
Class: Metabolism > Glycan biosynthesis and metabolism

Peptidoglycan is a macromolecule made of long aminosugar strands cross-linked by short peptides. It forms the cell wall in bacteria surrounding the cytoplasmic membrane. The glycan strands are typically comprised of repeating N-acetylglucosamine (GlcNAc) and N-acetylmuramic acid (MurNAc) disaccharides. Each MurNAc is linked to a peptide of three to five amino acid residues. Disaccharide subunits are first assembled on the cytoplasmic side of the bacterial membrane on a polyisoprenoid anchor (lipid I and II). Polymerization of disaccharide subunits by transglycosylases and cross-linking of glycan strands by transpeptidases occur on the other side of the membrane. Bacterial cell wall biosynthesis inhibitors form a major class of antibiotics.
